A KEGG organism pathway
Organism: Mucilaginibacter sp. 21P (Prokaryotes > Bacteria > Bacteroidota > Mucilaginibacter)
Projected from a reference pathway through KEGG orthologs, so not all of it need apply to this organism.
Only part of this genome's gene assignments is listed here.

[Reactions]
Apo-[acyl-carrier protein] => Acyl-carrier protein. CoA + Apo-[acyl-carrier protein] <=> Adenosine 3',5'-bisphosphate + Acyl-carrier protein (R01625, EC 2.7.8.7). Catalysed by holo-[acyl-carrier protein] synthase: acpS (INP83_12825).

[Other genes on the map]
INP83_01820: acyl-ACP desaturase [K03921; EC 1.14.19.2, 1.14.19.11, 1.14.19.26]

This pathway is Mycolic acid biosynthesis - Mucilaginibacter sp. 21P.
KEGG pathway mug00074
Class: Metabolism > Lipid metabolism
